Pathway: Biosynthesis of secondary metabolites - Salmonella enterica subsp. enterica serovar Thompson (part 1 of 3)
KEGG pathway sene01110
Organism: Salmonella enterica subsp. enterica serovar Thompson (Prokaryotes > Bacteria > Enterobacteria > Salmonella)
Genes are placed on KEGG's reference pathway by orthology. The organism may not use every step.
Class: Pathway map

[Heme biosynthesis, plants and bacteria, glutamate => heme (module M00121, complete in this genome)]
(1) L-Glutamate <=> L-Glutamyl-tRNA(Glu). tRNA(Glu) + L-Glutamate + ATP <=> L-Glutamyl-tRNA(Glu) + Diphosphate + AMP (R05578, EC 6.1.1.17). Catalysed by glutamyl-tRNA synthetase: gltX (IA1_12055).
(2) L-Glutamyl-tRNA(Glu) <=> (S)-4-Amino-5-oxopentanoate. L-Glutamyl-tRNA(Glu) + NADPH + H+ <=> (S)-4-Amino-5-oxopentanoate + tRNA(Glu) + NADP+ (R04109, EC 1.2.1.70). Catalysed by glutamyl-tRNA reductase: hemA (IA1_08820).
(3) (S)-4-Amino-5-oxopentanoate <=> 5-Aminolevulinate. 5-Aminolevulinate <=> (S)-4-Amino-5-oxopentanoate (R02272, EC 5.4.3.8). Catalysed by glutamate-1-semialdehyde 2,1-aminomutase: IA1_01100.
(4) 5-Aminolevulinate <=> Porphobilinogen. 2 5-Aminolevulinate <=> Porphobilinogen + 2 H2O (R00036, EC 4.2.1.24). Catalysed by porphobilinogen synthase: IA1_01995.
(5) Porphobilinogen <=> Hydroxymethylbilane. 4 Porphobilinogen + H2O <=> Hydroxymethylbilane + 4 Ammonia (R00084, EC 2.5.1.61). Catalysed by hydroxymethylbilane synthase: hemC (IA1_19145).
(6) Hydroxymethylbilane <=> Uroporphyrinogen III. Hydroxymethylbilane <=> Uroporphyrinogen III + H2O (R03165, EC 4.2.1.75). Catalysed by uroporphyrinogen-III synthase: hemD (IA1_19140).
(7) Uroporphyrinogen III <=> Coproporphyrinogen III. Uroporphyrinogen III <=> Coproporphyrinogen III + 4 CO2 (R03197, EC 4.1.1.37). Catalysed by uroporphyrinogen decarboxylase: hemE (IA1_20265).
(8) Coproporphyrinogen III <=> Protoporphyrinogen IX. Coproporphyrinogen III + Oxygen <=> Protoporphyrinogen IX + 2 CO2 + 2 H2O (R03220, EC 1.3.3.3). Catalysed by coproporphyrinogen III oxidase: IA1_12245. Alternatively: Coproporphyrinogen III + 2 S-Adenosyl-L-methionine <=> Protoporphyrinogen IX + 2 CO2 + 2 L-Methionine + 2 5'-Deoxyadenosine (R06895, EC 1.3.98.3). Catalysed by oxygen-independent coproporphyrinogen III oxidase: IA1_19455, IA1_19490.
(9) Protoporphyrinogen IX <=> Protoporphyrin. Protoporphyrinogen IX + 3 Quinone <=> Protoporphyrin + 3 Hydroquinone (R09489, EC 1.3.5.3). Catalysed by menaquinone-dependent protoporphyrinogen oxidase: hemG (IA1_19375).
(10) Protoporphyrin <=> Heme. Protoporphyrin + Fe2+ <=> Heme + 2 H+ (R00310, EC 4.98.1.1). Catalysed by protoporphyrin/coproporphyrin ferrochelatase: IA1_02590.

[Valine/isoleucine biosynthesis, pyruvate => valine / 2-oxobutanoate => isoleucine (module M00019, complete in this genome)]
(1) Pyruvate <=> (S)-2-Acetolactate. (S)-2-Acetolactate + CO2 <=> 2 Pyruvate (R00226, EC 2.2.1.6). Catalysed by acetolactate synthase I/II/III large subunit: IA1_00585, IA1_18455, IA1_18960; acetolactate synthase I/III small subunit: ilvH (IA1_00590), IA1_18450; acetolactate synthase II small subunit: ilvM (IA1_18965).
(2) (S)-2-Acetolactate <=> 3-Hydroxy-3-methyl-2-oxobutanoic acid (R05071, EC 1.1.1.86). Catalysed by ketol-acid reductoisomerase: IA1_19000.
(3) 3-Hydroxy-3-methyl-2-oxobutanoic acid <=> (R)-2,3-Dihydroxy-3-methylbutanoate. (R)-2,3-Dihydroxy-3-methylbutanoate + NADP+ <=> 3-Hydroxy-3-methyl-2-oxobutanoic acid + NADPH + H+ (R04440, EC 1.1.1.86). Catalysed by ketol-acid reductoisomerase: IA1_19000.
Alternative to steps 2-3: (S)-2-Acetolactate => (R)-2,3-Dihydroxy-3-methylbutanoate. (R)-2,3-Dihydroxy-3-methylbutanoate + NADP+ <=> (S)-2-Acetolactate + NADPH + H+ (R04439, EC 1.1.1.86). Catalysed by ketol-acid reductoisomerase: IA1_19000.
(4) (R)-2,3-Dihydroxy-3-methylbutanoate <=> 3-Methyl-2-oxobutanoic acid. (R)-2,3-Dihydroxy-3-methylbutanoate <=> 3-Methyl-2-oxobutanoic acid + H2O (R04441, EC 4.2.1.9). Catalysed by dihydroxy-acid dehydratase: IA1_17120, IA1_18975.
(5) 3-Methyl-2-oxobutanoic acid <=> L-Valine. L-Valine + 2-Oxoglutarate <=> 3-Methyl-2-oxobutanoic acid + L-Glutamate (R01214, EC 2.6.1.42). Catalysed by branched-chain amino acid aminotransferase: IA1_18970.
(6) New starting compound: 2-Oxobutanoate <=> (S)-2-Aceto-2-hydroxybutanoate. Pyruvate + 2-Oxobutanoate <=> (S)-2-Aceto-2-hydroxybutanoate + CO2 (R08648, EC 2.2.1.6). Catalysed by acetolactate synthase I/II/III large subunit: IA1_00585, IA1_18455, IA1_18960; acetolactate synthase I/III small subunit: ilvH, IA1_18450; acetolactate synthase II small subunit: ilvM.
(7) (S)-2-Aceto-2-hydroxybutanoate <=> (R)-3-Hydroxy-3-methyl-2-oxopentanoate (R05069, EC 1.1.1.86). Catalysed by ketol-acid reductoisomerase: IA1_19000.
(8) (R)-3-Hydroxy-3-methyl-2-oxopentanoate <=> (R)-2,3-Dihydroxy-3-methylpentanoate. (R)-2,3-Dihydroxy-3-methylpentanoate + NADP+ <=> (R)-3-Hydroxy-3-methyl-2-oxopentanoate + NADPH + H+ (R05068, EC 1.1.1.86). Catalysed by ketol-acid reductoisomerase: IA1_19000.
(9) (R)-2,3-Dihydroxy-3-methylpentanoate <=> (S)-3-Methyl-2-oxopentanoic acid. (R)-2,3-Dihydroxy-3-methylpentanoate <=> (S)-3-Methyl-2-oxopentanoic acid + H2O (R05070, EC 4.2.1.9). Catalysed by dihydroxy-acid dehydratase: IA1_17120, IA1_18975.
(10) (S)-3-Methyl-2-oxopentanoic acid <=> L-Isoleucine. L-Isoleucine + 2-Oxoglutarate <=> (S)-3-Methyl-2-oxopentanoic acid + L-Glutamate (R02199, EC 2.6.1.42). Catalysed by branched-chain amino acid aminotransferase: IA1_18970.

[Histidine biosynthesis, PRPP => histidine (module M00026, complete in this genome)]
(1) 5-Phospho-alpha-D-ribose 1-diphosphate <=> 1-(5-Phospho-D-ribosyl)-ATP. 1-(5-Phospho-D-ribosyl)-ATP + Diphosphate <=> ATP + 5-Phospho-alpha-D-ribose 1-diphosphate (R01071, EC 2.4.2.17). Catalysed by ATP phosphoribosyltransferase: hisG (IA1_10335).
(2) 1-(5-Phospho-D-ribosyl)-ATP <=> Phosphoribosyl-AMP. 1-(5-Phospho-D-ribosyl)-ATP + H2O <=> Phosphoribosyl-AMP + Diphosphate (R04035, EC 3.6.1.31). Catalysed by phosphoribosyl-AMP cyclohydrolase / phosphoribosyl-ATP pyrophosphohydrolase: IA1_10370.
(3) Phosphoribosyl-AMP <=> 5-(5-Phospho-D-ribosylaminoformimino)-1-(5-phosphoribosyl)-imidazole-4-carboxamide. Phosphoribosyl-AMP + H2O <=> 5-(5-Phospho-D-ribosylaminoformimino)-1-(5-phosphoribosyl)-imidazole-4-carboxamide (R04037, EC 3.5.4.19). Catalysed by phosphoribosyl-AMP cyclohydrolase / phosphoribosyl-ATP pyrophosphohydrolase: IA1_10370.
(4) 5-(5-Phospho-D-ribosylaminoformimino)-1-(5-phosphoribosyl)-imidazole-4-carboxamide <=> N-(5'-Phospho-D-1'-ribulosylformimino)-5-amino-1-(5''-phospho-D-ribosyl)-4-imidazolecarboxamide (R04640, EC 5.3.1.16). Catalysed by phosphoribosylformimino-5-aminoimidazole carboxamide ribotide isomerase: IA1_10360.
(5) N-(5'-Phospho-D-1'-ribulosylformimino)-5-amino-1-(5''-phospho-D-ribosyl)-4-imidazolecarboxamide <=> D-erythro-1-(Imidazol-4-yl)glycerol 3-phosphate. N-(5'-Phospho-D-1'-ribulosylformimino)-5-amino-1-(5''-phospho-D-ribosyl)-4-imidazolecarboxamide + L-Glutamine <=> D-erythro-1-(Imidazol-4-yl)glycerol 3-phosphate + 1-(5'-Phosphoribosyl)-5-amino-4-imidazolecarboxamide + L-Glutamate (R04558, EC 4.3.2.10). Catalysed by imidazole glycerol-phosphate synthase subunit HisF: IA1_10365; imidazole glycerol-phosphate synthase subunit HisH: hisH (IA1_10355).
(6) D-erythro-1-(Imidazol-4-yl)glycerol 3-phosphate <=> 3-(Imidazol-4-yl)-2-oxopropyl phosphate. D-erythro-1-(Imidazol-4-yl)glycerol 3-phosphate <=> 3-(Imidazol-4-yl)-2-oxopropyl phosphate + H2O (R03457, EC 4.2.1.19). Catalysed by imidazoleglycerol-phosphate dehydratase / histidinol-phosphatase: IA1_10350.
(7) 3-(Imidazol-4-yl)-2-oxopropyl phosphate <=> L-Histidinol phosphate. L-Histidinol phosphate + 2-Oxoglutarate <=> 3-(Imidazol-4-yl)-2-oxopropyl phosphate + L-Glutamate (R03243, EC 2.6.1.9). Catalysed by histidinol-phosphate aminotransferase: IA1_10345.
(8) L-Histidinol phosphate <=> L-Histidinol. L-Histidinol phosphate + H2O <=> L-Histidinol + Orthophosphate (R03013, EC 3.1.3.15). Catalysed by imidazoleglycerol-phosphate dehydratase / histidinol-phosphatase: IA1_10350.
(9) L-Histidinol <=> L-Histidinal. L-Histidinol + NAD+ <=> L-Histidinal + NADH + H+ (R03012, EC 1.1.1.23). Catalysed by histidinol dehydrogenase: hisD (IA1_10340).
(10) L-Histidinal <=> L-Histidine. L-Histidinal + H2O + NAD+ <=> L-Histidine + NADH + H+ (R01163, EC 1.1.1.23). Catalysed by histidinol dehydrogenase: hisD.

[Riboflavin biosynthesis, plants and bacteria, GTP => riboflavin/FMN/FAD (module M00125, complete in this genome)]
(1) GTP <=> 2,5-Diamino-6-(5-phospho-D-ribosylamino)pyrimidin-4(3H)-one. GTP + 4 H2O <=> Formate + 2,5-Diamino-6-(5-phospho-D-ribosylamino)pyrimidin-4(3H)-one + 2 Orthophosphate (R00425, EC 3.5.4.25). Catalysed by GTP cyclohydrolase II: ribA (IA1_08485).
(2) 2,5-Diamino-6-(5-phospho-D-ribosylamino)pyrimidin-4(3H)-one <=> 5-Amino-6-(5'-phosphoribosylamino)uracil. 2,5-Diamino-6-(5-phospho-D-ribosylamino)pyrimidin-4(3H)-one + H2O <=> 5-Amino-6-(5'-phosphoribosylamino)uracil + Ammonia (R03459, EC 3.5.4.26). Catalysed by diaminohydroxyphosphoribosylaminopyrimidine deaminase / 5-amino-6-(5-phosphoribosylamino)uracil reductase: ribD (IA1_02225).
(3) 5-Amino-6-(5'-phosphoribosylamino)uracil <=> 5-Amino-6-(5'-phospho-D-ribitylamino)uracil. 5-Amino-6-(5'-phospho-D-ribitylamino)uracil + NADP+ <=> 5-Amino-6-(5'-phosphoribosylamino)uracil + NADPH + H+ (R03458, EC 1.1.1.193). Catalysed by diaminohydroxyphosphoribosylaminopyrimidine deaminase / 5-amino-6-(5-phosphoribosylamino)uracil reductase: ribD.
(4) 5-Amino-6-(5'-phospho-D-ribitylamino)uracil <=> 5-Amino-6-(1-D-ribitylamino)uracil. 5-Amino-6-(5'-phospho-D-ribitylamino)uracil + H2O <=> 5-Amino-6-(1-D-ribitylamino)uracil + Orthophosphate (R07280, EC 3.1.3.104). Catalysed by FMN hydrolase / 5-amino-6-(5-phospho-D-ribitylamino)uracil phosphatase: IA1_04420; FMN hydrolase / 5-amino-6-(5-phospho-D-ribitylamino)uracil phosphatase: IA1_19190.
(5) New starting compound: D-Ribulose 5-phosphate <=> L-3,4-Dihydroxybutan-2-one 4-phosphate. D-Ribulose 5-phosphate <=> L-3,4-Dihydroxybutan-2-one 4-phosphate + Formate (R07281, EC 4.1.99.12). Catalysed by 3,4-dihydroxy 2-butanone 4-phosphate synthase: ribB (IA1_15445).
(6) 5-Amino-6-(1-D-ribitylamino)uracil + L-3,4-Dihydroxybutan-2-one 4-phosphate <=> 6,7-Dimethyl-8-(D-ribityl)lumazine. 5-Amino-6-(1-D-ribitylamino)uracil + L-3,4-Dihydroxybutan-2-one 4-phosphate <=> 6,7-Dimethyl-8-(D-ribityl)lumazine + 2 H2O + Orthophosphate (R04457, EC 2.5.1.78). Catalysed by 6,7-dimethyl-8-ribityllumazine synthase: ribH (IA1_02230).
(7) 6,7-Dimethyl-8-(D-ribityl)lumazine <=> Riboflavin. 2 6,7-Dimethyl-8-(D-ribityl)lumazine <=> Riboflavin + 5-Amino-6-(1-D-ribitylamino)uracil (R00066, EC 2.5.1.9). Catalysed by riboflavin synthase: IA1_07035.
(8) Riboflavin <=> FMN. ATP + Riboflavin <=> ADP + FMN (R00549, EC 2.7.1.26). Catalysed by riboflavin kinase / FMN adenylyltransferase: IA1_00230.
(9) FMN <=> FAD. ATP + FMN <=> Diphosphate + FAD (R00161, EC 2.7.7.2). Catalysed by riboflavin kinase / FMN adenylyltransferase: IA1_00230.

[Menaquinone biosynthesis, chorismate (+ polyprenyl-PP) => menaquinol (module M00116, complete in this genome)]
(1) Chorismate <=> Isochorismate (R01717, EC 5.4.4.2). Catalysed by isochorismate synthase: IA1_03120; menaquinone-specific isochorismate synthase: IA1_11505.
(2) Isochorismate <=> 2-Succinyl-5-enolpyruvyl-6-hydroxy-3-cyclohexene-1-carboxylate. Isochorismate + 2-Oxoglutarate <=> 2-Succinyl-5-enolpyruvyl-6-hydroxy-3-cyclohexene-1-carboxylate + CO2 (R08165, EC 2.2.1.9). Catalysed by 2-succinyl-5-enolpyruvyl-6-hydroxy-3-cyclohexene-1-carboxylate synthase: IA1_11500.
(3) 2-Succinyl-5-enolpyruvyl-6-hydroxy-3-cyclohexene-1-carboxylate <=> (1R,6R)-6-Hydroxy-2-succinylcyclohexa-2,4-diene-1-carboxylate. 2-Succinyl-5-enolpyruvyl-6-hydroxy-3-cyclohexene-1-carboxylate <=> (1R,6R)-6-Hydroxy-2-succinylcyclohexa-2,4-diene-1-carboxylate + Pyruvate (R08166, EC 4.2.99.20). Catalysed by 2-succinyl-6-hydroxy-2,4-cyclohexadiene-1-carboxylate synthase: IA1_11495.
(4) (1R,6R)-6-Hydroxy-2-succinylcyclohexa-2,4-diene-1-carboxylate <=> 2-Succinylbenzoate. 2-Succinylbenzoate + H2O <=> (1R,6R)-6-Hydroxy-2-succinylcyclohexa-2,4-diene-1-carboxylate (R04031, EC 4.2.1.113). Catalysed by o-succinylbenzoate synthase: IA1_11485.
(5) 2-Succinylbenzoate <=> 2-Succinylbenzoyl-CoA. ATP + 2-Succinylbenzoate + CoA <=> AMP + Diphosphate + 2-Succinylbenzoyl-CoA (R04030, EC 6.2.1.26). Catalysed by o-succinylbenzoate---CoA ligase: IA1_11480.
(6) 2-Succinylbenzoyl-CoA <=> 1,4-Dihydroxy-2-naphthoyl-CoA. 2-Succinylbenzoyl-CoA <=> 1,4-Dihydroxy-2-naphthoyl-CoA + H2O (R07263, EC 4.1.3.36). Catalysed by naphthoate synthase: IA1_11490.
(7) 1,4-Dihydroxy-2-naphthoyl-CoA <=> 1,4-Dihydroxy-2-naphthoate. 1,4-Dihydroxy-2-naphthoyl-CoA + H2O <=> 1,4-Dihydroxy-2-naphthoate + CoA (R07262, EC 3.1.2.28). Catalysed by 1,4-dihydroxy-2-naphthoyl-CoA hydrolase: IA1_06735.
(8) 1,4-Dihydroxy-2-naphthoate + all-trans-Polyprenyl diphosphate <=> Demethylmenaquinol. all-trans-Polyprenyl diphosphate + 1,4-Dihydroxy-2-naphthoate <=> Demethylmenaquinol + Diphosphate + CO2 (R10757, EC 2.5.1.74). Catalysed by 1,4-dihydroxy-2-naphthoate polyprenyltransferase: IA1_19900.
(9) Demethylmenaquinol <=> Menaquinol. Demethylmenaquinol + S-Adenosyl-L-methionine <=> Menaquinol + S-Adenosyl-L-homocysteine (R09736, EC 2.1.1.163). Catalysed by demethylmenaquinone methyltransferase / 2-methoxy-6-polyprenyl-1,4-benzoquinol methylase: ubiE (IA1_19295).

[Ubiquinone biosynthesis, prokaryotes, chorismate (+ polyprenyl-PP) => ubiquinol (module M00117, complete in this genome)]
(1) Chorismate <=> 4-Hydroxybenzoate. 4-Hydroxybenzoate + Pyruvate <=> Chorismate (R01302, EC 4.1.3.40). Catalysed by chorismate lyase: ubiC (IA1_20605).
(2) 4-Hydroxybenzoate + all-trans-Polyprenyl diphosphate <=> 4-Hydroxy-3-polyprenylbenzoate. all-trans-Polyprenyl diphosphate + 4-Hydroxybenzoate <=> 4-Hydroxy-3-polyprenylbenzoate + Diphosphate (R05000, EC 2.5.1.39). Catalysed by 4-hydroxybenzoate polyprenyltransferase: ubiA (IA1_20610).
(3) 4-Hydroxy-3-polyprenylbenzoate <=> 2-Polyprenylphenol. 2-Polyprenylphenol + CO2 <=> 4-Hydroxy-3-polyprenylbenzoate (R04985, EC 4.1.1.98). Catalysed by 4-hydroxy-3-polyprenylbenzoate decarboxylase: IA1_19335; flavin prenyltransferase: IA1_11750, IA1_13995.
(4) 2-Polyprenylphenol <=> 2-Polyprenyl-6-hydroxyphenol. 2-Polyprenylphenol + NADPH + H+ + Oxygen <=> 2-Polyprenyl-6-hydroxyphenol + NADP+ + H2O (R08768, EC 1.14.13.240). Catalysed by 2-polyprenylphenol 6-hydroxylase: IA1_14735.
(5) 2-Polyprenyl-6-hydroxyphenol <=> 2-Polyprenyl-6-methoxyphenol. 2-Polyprenyl-6-hydroxyphenol + S-Adenosyl-L-methionine <=> 2-Polyprenyl-6-methoxyphenol + S-Adenosyl-L-homocysteine (R08769, EC 2.1.1.222). Catalysed by 2-polyprenyl-6-hydroxyphenyl methylase / 3-demethylubiquinone-9 3-methyltransferase: IA1_11335.
(6) 2-Polyprenyl-6-methoxyphenol <=> 2-Methoxy-6-all-trans-polyprenyl-1,4-benzoquinol. 2-Polyprenyl-6-methoxyphenol + Oxygen <=> 2-Methoxy-6-all-trans-polyprenyl-1,4-benzoquinol + H2O (R12658, EC 1.14.13.-). Catalysed by 2-octaprenyl-6-methoxyphenol hydroxylase: IA1_14740.
(7) 2-Methoxy-6-all-trans-polyprenyl-1,4-benzoquinol <=> 5-Methoxy-2-methyl-3-(all-trans-polyprenyl)benzene-1,4-diol. S-Adenosyl-L-methionine + 2-Methoxy-6-all-trans-polyprenyl-1,4-benzoquinol <=> S-Adenosyl-L-homocysteine + 5-Methoxy-2-methyl-3-(all-trans-polyprenyl)benzene-1,4-diol (R09737, EC 2.1.1.201). Catalysed by demethylmenaquinone methyltransferase / 2-methoxy-6-polyprenyl-1,4-benzoquinol methylase: ubiE.
(8) 5-Methoxy-2-methyl-3-(all-trans-polyprenyl)benzene-1,4-diol <=> 3-Demethylubiquinol. 5-Methoxy-2-methyl-3-(all-trans-polyprenyl)benzene-1,4-diol + Reduced acceptor + Oxygen <=> 3-Demethylubiquinol + Acceptor + H2O (R12067, EC 1.14.99.60). Catalysed by 3-demethoxyubiquinol 3-hydroxylase: ubiF (IA1_03510).
(9) 3-Demethylubiquinol <=> Ubiquinol. S-Adenosyl-L-methionine + 3-Demethylubiquinol <=> S-Adenosyl-L-homocysteine + Ubiquinol (R12657, EC 2.1.1.64). Catalysed by 2-polyprenyl-6-hydroxyphenyl methylase / 3-demethylubiquinone-9 3-methyltransferase: IA1_11335.

[C5 isoprenoid biosynthesis, non-mevalonate pathway (module M00096, complete in this genome)]
(1) D-Glyceraldehyde 3-phosphate + Pyruvate <=> 1-Deoxy-D-xylulose 5-phosphate. Pyruvate + D-Glyceraldehyde 3-phosphate <=> 1-Deoxy-D-xylulose 5-phosphate + CO2 (R05636, EC 2.2.1.7). Catalysed by 1-deoxy-D-xylulose-5-phosphate synthase: IA1_02255.
(2) 1-Deoxy-D-xylulose 5-phosphate <=> 2-C-Methyl-D-erythritol 4-phosphate. 2-C-Methyl-D-erythritol 4-phosphate + NADP+ <=> 1-Deoxy-D-xylulose 5-phosphate + NADPH + H+ (R05688, EC 1.1.1.267). Catalysed by 1-deoxy-D-xylulose-5-phosphate reductoisomerase: IA1_01190.
(3) 2-C-Methyl-D-erythritol 4-phosphate <=> 4-(Cytidine 5'-diphospho)-2-C-methyl-D-erythritol. 2-C-Methyl-D-erythritol 4-phosphate + CTP <=> 4-(Cytidine 5'-diphospho)-2-C-methyl-D-erythritol + Diphosphate (R05633, EC 2.7.7.60). Catalysed by 2-C-methyl-D-erythritol 4-phosphate cytidylyltransferase: IA1_14040.
(4) 4-(Cytidine 5'-diphospho)-2-C-methyl-D-erythritol <=> 2-Phospho-4-(cytidine 5'-diphospho)-2-C-methyl-D-erythritol. 4-(Cytidine 5'-diphospho)-2-C-methyl-D-erythritol + ATP <=> 2-Phospho-4-(cytidine 5'-diphospho)-2-C-methyl-D-erythritol + ADP (R05634, EC 2.7.1.148). Catalysed by 4-diphosphocytidyl-2-C-methyl-D-erythritol kinase: IA1_08830.
(5) 2-Phospho-4-(cytidine 5'-diphospho)-2-C-methyl-D-erythritol <=> 2-C-Methyl-D-erythritol 2,4-cyclodiphosphate. 2-Phospho-4-(cytidine 5'-diphospho)-2-C-methyl-D-erythritol <=> 2-C-Methyl-D-erythritol 2,4-cyclodiphosphate + CMP (R05637, EC 4.6.1.12). Catalysed by 2-C-methyl-D-erythritol 2,4-cyclodiphosphate synthase: ispF (IA1_14035).
(6) 2-C-Methyl-D-erythritol 2,4-cyclodiphosphate <=> 1-Hydroxy-2-methyl-2-butenyl 4-diphosphate. 2-C-Methyl-D-erythritol 2,4-cyclodiphosphate + 2 Reduced ferredoxin <=> 1-Hydroxy-2-methyl-2-butenyl 4-diphosphate + H2O + 2 Oxidized ferredoxin (R08689, EC 1.17.7.1). Catalysed by (E)-4-hydroxy-3-methylbut-2-enyl-diphosphate synthase: IA1_12605. Alternatively: 1-Hydroxy-2-methyl-2-butenyl 4-diphosphate + H2O + Oxidized flavodoxin <=> 2-C-Methyl-D-erythritol 2,4-cyclodiphosphate + Reduced flavodoxin (R10859, EC 1.17.7.3). Catalysed by (E)-4-hydroxy-3-methylbut-2-enyl-diphosphate synthase: IA1_12605.
(7) 1-Hydroxy-2-methyl-2-butenyl 4-diphosphate <=> Isopentenyl diphosphate. 1-Hydroxy-2-methyl-2-butenyl 4-diphosphate + 2 Reduced ferredoxin + 2 H+ <=> Isopentenyl diphosphate + 2 Oxidized ferredoxin + H2O (R05884, EC 1.17.7.4). Catalysed by 4-hydroxy-3-methylbut-2-en-1-yl diphosphate reductase: ispH (IA1_00250).
(8) Isopentenyl diphosphate <=> Dimethylallyl diphosphate (R01123, EC 5.3.3.2). Catalysed by isopentenyl-diphosphate Delta-isomerase: IA1_14645.

[Siroheme biosynthesis, glutamyl-tRNA => siroheme (module M00846, complete in this genome)]
(1) L-Glutamyl-tRNA(Glu) <=> (S)-4-Amino-5-oxopentanoate. Reaction R04109 (hemA), as in step 2 of module M00121.
(2) (S)-4-Amino-5-oxopentanoate <=> 5-Aminolevulinate. Reaction R02272 (IA1_01100), as in step 3 of module M00121.
(3) 5-Aminolevulinate <=> Porphobilinogen. Reaction R00036 (IA1_01995), as in step 4 of module M00121.
(4) Porphobilinogen <=> Hydroxymethylbilane. Reaction R00084 (hemC), as in step 5 of module M00121.
(5) Hydroxymethylbilane <=> Uroporphyrinogen III. Reaction R03165 (hemD), as in step 6 of module M00121.
(6) Uroporphyrinogen III <=> Precorrin 2. 2 S-Adenosyl-L-methionine + Uroporphyrinogen III <=> 2 S-Adenosyl-L-homocysteine + Precorrin 2 (R03194, EC 2.1.1.107). Catalysed by uroporphyrin-III C-methyltransferase / precorrin-2 dehydrogenase / sirohydrochlorin ferrochelatase: cysG (IA1_16865); uroporphyrin-III C-methyltransferase: IA1_19135.
(7) Precorrin 2 <=> Sirohydrochlorin. Precorrin 2 + NAD+ <=> Sirohydrochlorin + NADH + H+ (R03947, EC 1.3.1.76). Catalysed by uroporphyrin-III C-methyltransferase / precorrin-2 dehydrogenase / sirohydrochlorin ferrochelatase: cysG.
(8) Sirohydrochlorin <=> Siroheme. Siroheme + 2 H+ <=> Fe2+ + Sirohydrochlorin (R02864, EC 4.99.1.4). Catalysed by uroporphyrin-III C-methyltransferase / precorrin-2 dehydrogenase / sirohydrochlorin ferrochelatase: cysG.

[Ubiquinone biosynthesis, O2-independent, prokaryotes, chorismate (+ polyprenyl-PP) => ubiquinol (module M00989, complete in this genome)]
(1) Chorismate <=> 4-Hydroxybenzoate. Reaction R01302 (ubiC), as in step 1 of module M00117.
(2) 4-Hydroxybenzoate + all-trans-Polyprenyl diphosphate <=> 4-Hydroxy-3-polyprenylbenzoate. Reaction R05000 (ubiA), as in step 2 of module M00117.
(3) 4-Hydroxy-3-polyprenylbenzoate <=> 2-Polyprenylphenol. Reaction R04985 (IA1_19335, IA1_11750, IA1_13995), as in step 3 of module M00117.
(4) 2-Polyprenylphenol <=> 2-Polyprenyl-6-hydroxyphenol. 2-Polyprenylphenol + Prephenate + Acceptor <=> 2-Polyprenyl-6-hydroxyphenol + Phenylpyruvate + CO2 + Reduced acceptor (R13439, EC 1.97.1.15). Catalysed by 2-(all-trans-polyprenyl)phenol 6-hydroxylase (prephenate) UbiU: IA1_15845; 2-(all-trans-polyprenyl)phenol 6-hydroxylase (prephenate) UbiV: IA1_15850.
(5) 2-Polyprenyl-6-hydroxyphenol <=> 2-Polyprenyl-6-methoxyphenol. Reaction R08769 (IA1_11335), as in step 5 of module M00117.
(6) 2-Polyprenyl-6-methoxyphenol <=> 2-Methoxy-6-all-trans-polyprenyl-1,4-benzoquinol. 2-Polyprenyl-6-methoxyphenol + Prephenate + Acceptor <=> 2-Methoxy-6-all-trans-polyprenyl-1,4-benzoquinol + Phenylpyruvate + CO2 + Reduced acceptor (R13440, EC 1.97.1.15). Catalysed by 2-(all-trans-polyprenyl)phenol 6-hydroxylase (prephenate) UbiU: IA1_15845; 2-(all-trans-polyprenyl)phenol 6-hydroxylase (prephenate) UbiV: IA1_15850.
(7) 2-Methoxy-6-all-trans-polyprenyl-1,4-benzoquinol <=> 5-Methoxy-2-methyl-3-(all-trans-polyprenyl)benzene-1,4-diol. Reaction R09737 (ubiE), as in step 7 of module M00117.
(8) 5-Methoxy-2-methyl-3-(all-trans-polyprenyl)benzene-1,4-diol <=> 3-Demethylubiquinol. 5-Methoxy-2-methyl-3-(all-trans-polyprenyl)benzene-1,4-diol + Prephenate + Acceptor <=> 3-Demethylubiquinol + Phenylpyruvate + CO2 + Reduced acceptor (R13441, EC 1.97.1.15). Catalysed by 2-(all-trans-polyprenyl)phenol 6-hydroxylase (prephenate) UbiU: IA1_15845; 2-(all-trans-polyprenyl)phenol 6-hydroxylase (prephenate) UbiV: IA1_15850.
(9) 3-Demethylubiquinol <=> Ubiquinol. Reaction R12657 (IA1_11335), as in step 9 of module M00117.

[Shikimate pathway, phosphoenolpyruvate + erythrose-4P => chorismate (module M00022, complete in this genome)]
(1) Phosphoenolpyruvate + D-Erythrose 4-phosphate <=> 2-Dehydro-3-deoxy-D-arabino-heptonate 7-phosphate. Phosphoenolpyruvate + D-Erythrose 4-phosphate + H2O <=> 2-Dehydro-3-deoxy-D-arabino-heptonate 7-phosphate + Orthophosphate (R01826, EC 2.5.1.54). Catalysed by 3-deoxy-7-phosphoheptulonate synthase: IA1_03870, IA1_06640, IA1_13070.
(2) 2-Dehydro-3-deoxy-D-arabino-heptonate 7-phosphate <=> 3-Dehydroquinate. 2-Dehydro-3-deoxy-D-arabino-heptonate 7-phosphate <=> 3-Dehydroquinate + Orthophosphate (R03083, EC 4.2.3.4). Catalysed by 3-dehydroquinate synthase: aroB (IA1_16905).
(3) 3-Dehydroquinate <=> 3-Dehydroshikimate. 3-Dehydroquinate <=> 3-Dehydroshikimate + H2O (R03084, EC 4.2.1.10). Catalysed by 3-dehydroquinate dehydratase I: IA1_06700.
(4) 3-Dehydroshikimate <=> Shikimate. Shikimate + NADP+ <=> 3-Dehydroshikimate + NADPH + H+ (R02413, EC 1.1.1.25, 1.1.1.282). Catalysed by shikimate dehydrogenase: IA1_16495, IA1_18755; quinate/shikimate dehydrogenase: IA1_06705.
(5) Shikimate <=> Shikimate 3-phosphate. ATP + Shikimate <=> ADP + Shikimate 3-phosphate (R02412, EC 2.7.1.71). Catalysed by shikimate kinase: aroL (IA1_02080), aroK (IA1_16910).
(6) Shikimate 3-phosphate <=> 5-O-(1-Carboxyvinyl)-3-phosphoshikimate. Phosphoenolpyruvate + Shikimate 3-phosphate <=> Orthophosphate + 5-O-(1-Carboxyvinyl)-3-phosphoshikimate (R03460, EC 2.5.1.19). Catalysed by 3-phosphoshikimate 1-carboxyvinyltransferase: IA1_04760.
(7) 5-O-(1-Carboxyvinyl)-3-phosphoshikimate <=> Chorismate. 5-O-(1-Carboxyvinyl)-3-phosphoshikimate <=> Chorismate + Orthophosphate (R01714, EC 4.2.3.5). Catalysed by chorismate synthase: IA1_11895.

[Tryptophan biosynthesis, chorismate => tryptophan (module M00023, complete in this genome)]
(1) Chorismate <=> Anthranilate. Chorismate + Ammonia <=> Anthranilate + Pyruvate + H2O (R00985, EC 4.1.3.27). Catalysed by anthranilate synthase component I: IA1_08550; anthranilate synthase/phosphoribosyltransferase: IA1_08555. Alternatively: Chorismate + L-Glutamine <=> Anthranilate + Pyruvate + L-Glutamate (R00986, EC 4.1.3.27). Catalysed by anthranilate synthase component I: IA1_08550; anthranilate synthase/phosphoribosyltransferase: IA1_08555.
(2) Anthranilate <=> N-(5-Phospho-D-ribosyl)anthranilate. N-(5-Phospho-D-ribosyl)anthranilate + Diphosphate <=> Anthranilate + 5-Phospho-alpha-D-ribose 1-diphosphate (R01073, EC 2.4.2.18). Catalysed by anthranilate synthase/phosphoribosyltransferase: IA1_08555.
(3) N-(5-Phospho-D-ribosyl)anthranilate <=> 1-(2-Carboxyphenylamino)-1-deoxy-D-ribulose 5-phosphate (R03509, EC 5.3.1.24). Catalysed by indole-3-glycerol phosphate synthase / phosphoribosylanthranilate isomerase: IA1_08560.
(4) 1-(2-Carboxyphenylamino)-1-deoxy-D-ribulose 5-phosphate <=> Indoleglycerol phosphate. 1-(2-Carboxyphenylamino)-1-deoxy-D-ribulose 5-phosphate <=> Indoleglycerol phosphate + CO2 + H2O (R03508, EC 4.1.1.48). Catalysed by indole-3-glycerol phosphate synthase / phosphoribosylanthranilate isomerase: IA1_08560.
(5) Indoleglycerol phosphate <=> L-Tryptophan. L-Serine + Indoleglycerol phosphate <=> L-Tryptophan + D-Glyceraldehyde 3-phosphate + H2O (R02722, EC 4.2.1.20). Catalysed by tryptophan synthase alpha chain: IA1_08570; tryptophan synthase beta chain: IA1_08565.

[Glyoxylate cycle (module M00012, complete in this genome)]
(1) Acetyl-CoA + Oxaloacetate <=> Citrate. Citrate + CoA <=> Acetyl-CoA + H2O + Oxaloacetate (R00351, EC 2.3.3.1, 2.3.3.5). Catalysed by citrate synthase: gltA (IA1_03720); 2-methylcitrate synthase: IA1_01980.
(2) Citrate <=> cis-Aconitate. Citrate <=> cis-Aconitate + H2O (R01325, EC 4.2.1.3). Catalysed by aconitate hydratase 2 / 2-methylisocitrate dehydratase: IA1_00810; aconitate hydratase A / 2-methylisocitrate dehydratase: IA1_08490.
(3) cis-Aconitate <=> Isocitrate. Isocitrate <=> cis-Aconitate + H2O (R01900, EC 4.2.1.3). Catalysed by aconitate hydratase 2 / 2-methylisocitrate dehydratase: IA1_00810; aconitate hydratase A / 2-methylisocitrate dehydratase: IA1_08490.
(4) Isocitrate <=> Glyoxylate. Isocitrate <=> Succinate + Glyoxylate (R00479, EC 4.1.3.1). Catalysed by isocitrate/methylisocitrate lyase: IA1_20350.
(5) Acetyl-CoA + Glyoxylate <=> (S)-Malate. (S)-Malate + CoA <=> Acetyl-CoA + H2O + Glyoxylate (R00472, EC 2.3.3.9). Catalysed by malate synthase: IA1_20345.
(6) (S)-Malate <=> Oxaloacetate. (S)-Malate + NAD+ <=> Oxaloacetate + NADH + H+ (R00342, EC 1.1.1.37). Catalysed by malate dehydrogenase: IA1_16275.

[Threonine biosynthesis, aspartate => homoserine => threonine (module M00018, complete in this genome)]
(1) L-Aspartate <=> 4-Phospho-L-aspartate. ATP + L-Aspartate <=> ADP + 4-Phospho-L-aspartate (R00480, EC 2.7.2.4). Catalysed by aspartate kinase: IA1_20540; bifunctional aspartokinase / homoserine dehydrogenase 1: thrA (IA1_00005); bifunctional aspartokinase / homoserine dehydrogenase 2: metL (IA1_19955).
(2) 4-Phospho-L-aspartate <=> L-Aspartate 4-semialdehyde. L-Aspartate 4-semialdehyde + Orthophosphate + NADP+ <=> 4-Phospho-L-aspartate + NADPH + H+ (R02291, EC 1.2.1.11). Catalysed by aspartate-semialdehyde dehydrogenase: IA1_17160.
(3) L-Aspartate 4-semialdehyde <=> L-Homoserine. L-Homoserine + NAD+ <=> L-Aspartate 4-semialdehyde + NADH + H+ (R01773, EC 1.1.1.3). Catalysed by bifunctional aspartokinase / homoserine dehydrogenase 1: thrA; bifunctional aspartokinase / homoserine dehydrogenase 2: metL. Alternatively: L-Homoserine + NADP+ <=> L-Aspartate 4-semialdehyde + NADPH + H+ (R01775, EC 1.1.1.3). Catalysed by bifunctional aspartokinase / homoserine dehydrogenase 1: thrA; bifunctional aspartokinase / homoserine dehydrogenase 2: metL.
